Pyrimidine metabolism in Arabidopsis thaliana
Subsystem of Model Exported from COBRA Toolbox (emilpaulitz/PCM), a genome-scale metabolic model of Arabidopsis thaliana. It holds 30 reactions and 152 genes.

reaction | equation | compartment | EC | gene rule | PMID
R01397: carbamoyl-phosphate:L-aspartate carbamoyltransferase | Aspartate + Carbamoyl phosphate → Orthophosphate + H+, proton + N-Carbamoyl-L-aspartate | chloroplast | 2.1.3.2 | AXG93_1275s1060 | -
R02093: ATP:dTDP phosphotransferase | Adenosine 5-triphosphate + H+, proton + dTDP ⇌ Adenosine 5-diphosphate + dTTP | chloroplast | 2.7.4.6 | NDPK3 [At4g11010] or NDPK2 [At5g63310] or AT4G23900 [At4g23900] | -
R00158: ATP:UMP phosphotransferase | Adenosine 5-triphosphate + Uridine 5-phosphate ⇌ Adenosine 5-diphosphate + Uridine diphosphate | chloroplast | 2.7.4.14, 2.7.4.22 | AT3G18680 [At3g18680] | -
R02326: ATP:dCDP phosphotransferase | Adenosine 5-triphosphate + H+, proton + dCDP ⇌ Adenosine 5-diphosphate + dCTP | chloroplast | 2.7.4.6 | NDPK3 [At4g11010] or NDPK2 [At5g63310] or AT4G23900 [At4g23900] | -
R02331: ATP:dUDP phosphotransferase | Adenosine 5-triphosphate + dUDP ⇌ Adenosine 5-diphosphate + dUTP | chloroplast | 2.7.4.6 | NDPK3 [At4g11010] or NDPK2 [At5g63310] or AT4G23900 [At4g23900] | -
R00512: ATP:CMP phosphotransferase | Adenosine 5-triphosphate + Cytidine 5-monophosphate ⇌ Adenosine 5-diphosphate + CDP | chloroplast | 2.7.4.14, 2.7.4.25 | A0A699GDF5 | -
R02024: 2'-deoxycytidine diphosphate:oxidized-thioredoxin 2'-oxidoreductase | 3 H+, proton + CDP + Thioredoxin → H2O, water + dCDP + Thioredoxin disulfide | chloroplast | 1.17.4.1 | - | -
R00511: cytidine-5'-monophosphate phosphohydrolase | H2O, water + Cytidine 5-monophosphate → Orthophosphate + Cytidine | chloroplast | 3.1.3.5, 3.1.3.91 | GRMZM2G044819_T01.CDS or GRMZM2G044819_T02.CDS or GRMZM2G044819_T03.CDS | -
R00513: ATP:cytidine 5'-phosphotransferase | Adenosine 5-triphosphate + Cytidine → Adenosine 5-diphosphate + Cytidine 5-monophosphate + H+, proton | chloroplast | 2.7.1.213, 2.7.1.48 | UKL2 [At3g27190] or UK/UPRT1 [At5g40870] | -
R02094: ATP:dTMP phosphotransferase | Adenosine 5-triphosphate + H+, proton + dTMP → Adenosine 5-diphosphate + dTDP | chloroplast | 2.7.4.12, 2.7.4.9 | - | -
R02099: ATP:deoxyuridine 5'-phosphotransferase | Adenosine 5-triphosphate + H+, proton + Deoxyuridine → Adenosine 5-diphosphate + dUMP | chloroplast | 2.7.1.145, 2.7.1.21 | - | -
R06613: 5,10-methylenetetrahydrofolate,NADPH:dUMP C-methyltransferase | NADPH + H+, proton + 5,10-Methylenetetrahydrofolate + dUMP → NADP+ + 5,6,7,8-Tetrahydrofolate + dTMP | chloroplast | 2.1.1.148 | GRMZM2G003109_T01.CDS or GRMZM2G161337_T02.CDS or GRMZM2G161337_T01.CDS or GRMZM2G161337_T03.CDS or AC206201.3_FGT004.CDS | -
R00978: 5,6-Dihydrouracil:NADP+ oxidoreductase | NADP+ + 5,6-Dihydrouracil ⇌ NADPH + H+, proton + Uracil | chloroplast | 1.3.1.2 | PYD1 [At3g17810] | -
R02100: dUTP nucleotidohydrolase | H2O, water + H+, proton + dUTP → Diphosphate, Pyrophosphate + dUMP | chloroplast | 3.6.1.23 | unknown gene | -
R00966: UMP:diphosphate phospho-alpha-D-ribosyltransferase | Diphosphate, Pyrophosphate + Uridine 5-phosphate ⇌ Uracil + 5-Phosphoribosyl 1-pyrophosphate | chloroplast | 2.4.2.9 | UPP [At3g53900] | -
R01055: uracil hydro-lyase (adding D-ribose 5-phosphate;pseudouridine-5'-phosphate-forming) | 2 H+, proton + Uracil + D-Ribose 5-phosphate ⇌ H2O, water + Pseudouridine 5'-phosphate | chloroplast | 4.2.1.70 | Potri.013G154200 or Potri.009G048600 or Potri.002G014366 or Potri.005G199300 or Potri.002G014432 or Potri.005G247000 or Potri.001G254001 | -
R00963: uridine 5'-monophosphate phosphohydrolase | H2O, water + Uridine 5-phosphate → Orthophosphate + Uridine | chloroplast | 3.1.3.5 | GRMZM2G044819_T01.CDS or GRMZM2G044819_T02.CDS or GRMZM2G044819_T03.CDS | -
R00964: ATP:uridine 5'-phosphotransferase | Adenosine 5-triphosphate + Uridine → Adenosine 5-diphosphate + H+, proton + Uridine 5-phosphate | chloroplast | 2.7.1.213, 2.7.1.48 | UKL2 [At3g27190] or UK/UPRT1 [At5g40870] | -
R00905: 3-ureidopropanoate amidohydrolase | H2O, water + H+, proton + 3-Ureidopropionate → CO2, carbon dioxide + Ammonia + beta-Alanine | chloroplast | 3.5.1.6 | unknown gene | -
R01878: cytidine aminohydrolase | H2O, water + H+, proton + Cytidine → Ammonia + Uridine | chloroplast | 3.5.4.5 | Potri.006G150600 or Potri.018G066400 | -
R00968: GTP:uridine 5'-phosphotransferase | Guanosine triphosphate + Uridine → Guanosine diphosphate + H+, proton + Uridine 5-phosphate | chloroplast | 2.7.1.48 | UKL2 [At3g27190] or UK/UPRT1 [At5g40870] | -
R11635: UTP:formate 2'-oxidoreductase | Formate + Uridine triphosphate + H+, proton → H2O, water + CO2, carbon dioxide + dUTP | chloroplast | 1.1.98.6 | - | -
R02330: dUTP nucleotidohydrolase | H2O, water + dUTP → Orthophosphate + H+, proton + dUDP | chloroplast | 3.6.1.39 | GRMZM2G175867_T02.CDS or GRMZM2G127230_T02.CDS or GRMZM2G110408_T01.CDS or GRMZM2G162529_T01.CDS or GRMZM2G460396_T01.CDS or GRMZM2G373175_T01.CDS or GRMZM5G866100_T01.CDS or GRMZM2G116634_T01.CDS or GRMZM2G448389_T01.CDS or GRMZM2G113093_T02.CDS or GRMZM2G035338_T02.CDS or GRMZM2G432390_T01.CDS or GRMZM2G113093_T01.CDS or GRMZM2G320325_T02.CDS or GRMZM2G162800_T01.CDS or GRMZM2G163193_T01.CDS or GRMZM2G163193_T04.CDS or GRMZM2G126361_T01.CDS or GRMZM2G373175_T02.CDS or GRMZM2G162800_T02.CDS or GRMZM2G419806_T02.CDS or GRMZM2G142383_T01.CDS or GRMZM2G111511_T01.CDS or GRMZM2G111511_T02.CDS or GRMZM2G069422_T01.CDS or GRMZM2G111511_T03.CDS or GRMZM2G156158_T01.CDS or GRMZM2G320325_T01.CDS or GRMZM2G164649_T03.CDS or GRMZM2G062854_T01.CDS or GRMZM2G320325_T03.CDS or GRMZM2G162968_T01.CDS or GRMZM2G016602_T03.CDS or GRMZM2G087598_T02.CDS or GRMZM2G043453_T02.CDS or GRMZM2G016602_T02.CDS or GRMZM2G389118_T01.CDS or GRMZM2G387383_T01.CDS or GRMZM2G156158_T02.CDS or GRMZM2G175867_T01.CDS or GRMZM5G868168_T03.CDS or GRMZM2G177070_T01.CDS or GRMZM2G113056_T02.CDS or GRMZM2G069422_T02.CDS or GRMZM2G130121_T01.CDS or GRMZM2G072865_T06.CDS or GRMZM2G448142_T01.CDS or GRMZM2G072865_T02.CDS or GRMZM2G385622_T01.CDS or GRMZM2G158024_T02.CDS or GRMZM2G463280_T01.CDS or GRMZM2G156158_T03.CDS or GRMZM2G127230_T01.CDS or GRMZM2G111511_T04.CDS or GRMZM2G463280_T02.CDS or GRMZM2G074103_T02.CDS or GRMZM2G149567_T02.CDS or GRMZM2G058954_T01.CDS or GRMZM5G868168_T01.CDS or GRMZM2G142383_T02.CDS or GRMZM2G074103_T01.CDS or GRMZM2G003984_T01.CDS or GRMZM2G164649_T04.CDS or GRMZM2G351125_T01.CDS or GRMZM2G072865_T04.CDS or GRMZM2G164649_T02.CDS or GRMZM2G009443_T01.CDS or GRMZM2G156069_T01.CDS or GRMZM2G074103_T03.CDS or GRMZM2G074103_T04.CDS or GRMZM2G123922_T01.CDS or GRMZM2G172230_T01.CDS or GRMZM2G158024_T01.CDS or GRMZM2G001084_T01.CDS or GRMZM2G111511_T05.CDS or GRMZM2G016602_T01.CDS or GRMZM2G163193_T02.CDS or GRMZM2G128434_T01.CDS or GRMZM2G448142_T03.CDS or GRMZM2G113056_T01.CDS or GRMZM2G119345_T02.CDS or GRMZM2G164649_T01.CDS or GRMZM2G004040_T01.CDS or GRMZM2G072865_T01.CDS or GRMZM2G162529_T02.CDS or GRMZM2G087598_T03.CDS or GRMZM2G419806_T03.CDS or GRMZM2G126361_T02.CDS or GRMZM2G110408_T02.CDS or GRMZM2G164835_T01.CDS or GRMZM2G072865_T03.CDS or GRMZM2G399212_T01.CDS or GRMZM2G110408_T03.CDS or GRMZM5G868168_T04.CDS or GRMZM2G035338_T01.CDS or GRMZM2G026024_T01.CDS or GRMZM2G048836_T01.CDS or GRMZM2G016602_T04.CDS or GRMZM2G011319_T01.CDS or GRMZM2G348956_T01.CDS or GRMZM2G147819_T01.CDS or GRMZM2G126361_T03.CDS or GRMZM2G444034_T01.CDS or GRMZM2G077361_T01.CDS or GRMZM5G868168_T02.CDS or GRMZM2G162800_T03.CDS or GRMZM2G448142_T02.CDS or GRMZM2G149567_T01.CDS or GRMZM2G419806_T01.CDS or GRMZM2G163193_T03.CDS or GRMZM2G119345_T01.CDS or GRMZM2G011319_T02.CDS or GRMZM2G302233_T01.CDS or GRMZM2G162282_T01.CDS or GRMZM5G808402_T01.CDS or GRMZM2G105570_T01.CDS or GRMZM2G116634_T02.CDS or GRMZM2G072865_T05.CDS or GRMZM2G043453_T01.CDS or GRMZM2G087598_T01.CDS or GRMZM2G026024_T02.CDS | -
R03315: ATP:pseudouridine 5'-phosphotransferase | Adenosine 5-triphosphate + H+, proton + Pseudouridine → Adenosine 5-diphosphate + Pseudouridine 5'-phosphate | chloroplast | 2.7.1.83 | Potri.004G151600 or Potri.004G152100 | -
R02485: deoxycytidine aminohydrolase | H2O, water + H+, proton + Deoxycytidine → Ammonia + Deoxyuridine | chloroplast | 3.5.4.5 | Potri.006G150600 or Potri.018G066400 | -
R01663: dCMP aminohydrolase | H2O, water + H+, proton + dCMP → Ammonia + dUMP | chloroplast | 3.5.4.12 | Potri.012G097800 or Potri.015G096400 | -
R02269: 5,6-dihydrouracil amidohydrolase | H2O, water + 5,6-Dihydrouracil ⇌ 3-Ureidopropionate | chloroplast | 3.5.2.2 | unknown gene | -
R02325: dCTP aminohydrolase | H2O, water + dCTP → Ammonia + 3 H+, proton + dUTP | chloroplast | 3.5.4.13 | - | -
R00517: GTP:cytidine 5'-phosphotransferase | Guanosine triphosphate + Cytidine → Guanosine diphosphate + Cytidine 5-monophosphate + H+, proton | chloroplast | 2.7.1.48 | UKL2 [At3g27190] or UK/UPRT1 [At5g40870] | -
R02018: 2'-deoxyuridine 5'-diphosphate:oxidized-thioredoxin 2'-oxidoreductase | Uridine diphosphate + Thioredoxin → H2O, water + dUDP + Thioredoxin disulfide | chloroplast | 1.17.4.1 | - | -

Genes: AXG93_1275s1060, AT3G18680, UKL2, UK/UPRT1, NDPK3, NDPK2, AT4G23900, A0A699GDF5, UPP, PYD1, GRMZM2G044819_T01.CDS, GRMZM2G044819_T02.CDS, GRMZM2G044819_T03.CDS, GRMZM2G175867_T02.CDS, GRMZM2G127230_T02.CDS, GRMZM2G110408_T01.CDS, GRMZM2G162529_T01.CDS, GRMZM2G460396_T01.CDS, GRMZM2G373175_T01.CDS, GRMZM5G866100_T01.CDS, GRMZM2G116634_T01.CDS, GRMZM2G448389_T01.CDS, GRMZM2G113093_T02.CDS, GRMZM2G035338_T02.CDS, GRMZM2G432390_T01.CDS, GRMZM2G113093_T01.CDS, GRMZM2G320325_T02.CDS, GRMZM2G162800_T01.CDS, GRMZM2G163193_T01.CDS, GRMZM2G163193_T04.CDS, GRMZM2G126361_T01.CDS, GRMZM2G373175_T02.CDS, GRMZM2G162800_T02.CDS, GRMZM2G419806_T02.CDS, GRMZM2G142383_T01.CDS, GRMZM2G111511_T01.CDS, GRMZM2G111511_T02.CDS, GRMZM2G069422_T01.CDS, GRMZM2G111511_T03.CDS, GRMZM2G156158_T01.CDS, GRMZM2G320325_T01.CDS, GRMZM2G164649_T03.CDS, GRMZM2G062854_T01.CDS, GRMZM2G320325_T03.CDS, GRMZM2G162968_T01.CDS, GRMZM2G016602_T03.CDS, GRMZM2G087598_T02.CDS, GRMZM2G043453_T02.CDS, GRMZM2G016602_T02.CDS, GRMZM2G389118_T01.CDS, GRMZM2G387383_T01.CDS, GRMZM2G156158_T02.CDS, GRMZM2G175867_T01.CDS, GRMZM5G868168_T03.CDS, GRMZM2G177070_T01.CDS, GRMZM2G113056_T02.CDS, GRMZM2G069422_T02.CDS, GRMZM2G130121_T01.CDS, GRMZM2G072865_T06.CDS, GRMZM2G448142_T01.CDS, GRMZM2G072865_T02.CDS, GRMZM2G385622_T01.CDS, GRMZM2G158024_T02.CDS, GRMZM2G463280_T01.CDS, GRMZM2G156158_T03.CDS, GRMZM2G127230_T01.CDS, GRMZM2G111511_T04.CDS, GRMZM2G463280_T02.CDS, GRMZM2G074103_T02.CDS, GRMZM2G149567_T02.CDS, GRMZM2G058954_T01.CDS, GRMZM5G868168_T01.CDS, GRMZM2G142383_T02.CDS, GRMZM2G074103_T01.CDS, GRMZM2G003984_T01.CDS, GRMZM2G164649_T04.CDS, GRMZM2G351125_T01.CDS, GRMZM2G072865_T04.CDS, GRMZM2G164649_T02.CDS, GRMZM2G009443_T01.CDS, GRMZM2G156069_T01.CDS, GRMZM2G074103_T03.CDS, GRMZM2G074103_T04.CDS, GRMZM2G123922_T01.CDS, GRMZM2G172230_T01.CDS, GRMZM2G158024_T01.CDS, GRMZM2G001084_T01.CDS, GRMZM2G111511_T05.CDS, GRMZM2G016602_T01.CDS, GRMZM2G163193_T02.CDS, GRMZM2G128434_T01.CDS, GRMZM2G448142_T03.CDS, GRMZM2G113056_T01.CDS, GRMZM2G119345_T02.CDS, GRMZM2G164649_T01.CDS, GRMZM2G004040_T01.CDS, GRMZM2G072865_T01.CDS, GRMZM2G162529_T02.CDS, GRMZM2G087598_T03.CDS, GRMZM2G419806_T03.CDS, GRMZM2G126361_T02.CDS, GRMZM2G110408_T02.CDS, GRMZM2G164835_T01.CDS, GRMZM2G072865_T03.CDS, GRMZM2G399212_T01.CDS, GRMZM2G110408_T03.CDS, GRMZM5G868168_T04.CDS, GRMZM2G035338_T01.CDS, GRMZM2G026024_T01.CDS, GRMZM2G048836_T01.CDS, GRMZM2G016602_T04.CDS, GRMZM2G011319_T01.CDS, GRMZM2G348956_T01.CDS, GRMZM2G147819_T01.CDS, GRMZM2G126361_T03.CDS, GRMZM2G444034_T01.CDS, GRMZM2G077361_T01.CDS, GRMZM5G868168_T02.CDS, GRMZM2G162800_T03.CDS, GRMZM2G448142_T02.CDS, GRMZM2G149567_T01.CDS, GRMZM2G419806_T01.CDS, GRMZM2G163193_T03.CDS, GRMZM2G119345_T01.CDS, GRMZM2G011319_T02.CDS, GRMZM2G302233_T01.CDS, GRMZM2G162282_T01.CDS, GRMZM5G808402_T01.CDS, GRMZM2G105570_T01.CDS, GRMZM2G116634_T02.CDS, GRMZM2G072865_T05.CDS, GRMZM2G043453_T01.CDS, GRMZM2G087598_T01.CDS, GRMZM2G026024_T02.CDS, GRMZM2G003109_T01.CDS, GRMZM2G161337_T02.CDS, GRMZM2G161337_T01.CDS, GRMZM2G161337_T03.CDS, AC206201.3_FGT004.CDS, Potri.006G150600, Potri.018G066400, Potri.004G151600, Potri.004G152100, Potri.013G154200, Potri.009G048600, Potri.002G014366, Potri.005G199300, Potri.002G014432, Potri.005G247000, Potri.001G254001, Potri.012G097800, Potri.015G096400